One subsystem of BC03LN_64 (blhansen/GEM_method_review), a genome-scale metabolic model of an organism or community that the file does not name: 5 reactions and 11 genes.
The model file names no subsystems; reactions are grouped by the subsystem or pathway that their identifiers have in BiGG, VMH, KEGG or MetaCyc, so a group may be only a fragment of its pathway.

1. glutamine-fructose-6-phosphate transaminase, EC 2.6.1.16
   D-fructose 6-phosphate(2-) + L-glutamine → D-glucosamine 6-phosphate + L-glutamate(1-)  (cytoplasm)
   Genes: HGNC:4241 or HGNC:4242

2. mannose-1-phosphate guanylyltransferase (GDP), EC 2.7.7.22
   GDP(3-) + proton + D-mannose 1-phosphate → GDP-alpha-D-mannose(2-) + hydrogenphosphate  (cytoplasm)
   Genes: HGNC:22923 or HGNC:22932

3. GDP-D-mannose dehydratase, EC 4.2.1.47
   GDP-alpha-D-mannose(2-) → GDP-4-dehydro-6-deoxy-alpha-D-mannose(2-) + water  (cytoplasm)
   Genes: HGNC:4369

4. myo-inositol 1-phosphatase, EC 3.1.3.25
   water + 1D-myo-inositol 1-phosphate(2-) → myo-inositol + hydrogenphosphate  (cytoplasm)
   Genes: HGNC:6050 or HGNC:6051 or HGNC:7449 or HGNC:7450

5. UDP-N-acetylglucosamine diphosphorylase, EC 2.7.7.23
   2-acetamido-2-deoxy-D-glucopyranose 1-phosphate + proton + UTP(4-) → diphosphate(3-) + UDP-N-acetyl-alpha-D-glucosamine(2-)  (cytoplasm)
   Genes: HGNC:12457 or HGNC:28082

Subsystem: Cell Envelope Biosynthesis